1080 (emmaatlls/git_repository_emma): Reactions with no subsystem
Organism: an organism or community that the file does not name
281 reactions and 23 genes.

- Decanoyl-CoA (n-C10:0CoA) + NAD+ => Trans-Dec-2-enoyl-CoA + H+ + NADH in the cytosol. Acyl-CoA dehydrogenase (decanoyl-CoA) (EC 1.3.99.3), encoded by NOCFIE_02356.
- Dodecanoyl-CoA (n-C12:0CoA) + NAD+ => Trans-Dodec-2-enoyl-CoA + H+ + NADH in the cytosol. Acyl-CoA dehydrogenase (dodecanoyl-CoA), encoded by NOCFIE_02356.
- Citrate <=> Cis-Aconitate + H2O in the cytosol. Aconitase I, encoded by NOCFIE_03025.
- Cis-Aconitate + H2O <=> Isocitrate in the cytosol. Aconitase II, encoded by NOCFIE_03025.
- 3'-Phosphoadenylylselenate + Reduced thioredoxin => 2 H+ + Adenosine 3',5'-bisphosphate + Selenite + Oxidized thioredoxin in the cytosol. Phosphoadenylyl selenate reductase  thioredoxin, encoded by NOCFIE_01744 or NOCFIE_01814.
- AMP + H2O => IMP + Ammonia in the cytosol. AMP deaminase, encoded by NOCFIE_04246.
- Chorismate + Ammonia => Anthranilate + H2O + Pyruvate in the cytosol. Anthranilate synthase (NH3), encoded by NOCFIE_04404 and NOCFIE_04405.
- L-Asparagine + H2O => L-Aspartate + H+ + Ammonia in the cytosol. L-asparaginase, encoded by NOCFIE_00915.
- L-Aspartate + H2O + O2 => Hydrogen peroxide + H+ + Ammonia + Oxaloacetate in the cytosol. L-aspartate oxidase (deaminating; oxaloacetate), encoded by NOCFIE_00367.
- 0.000223 10-Formyltetrahydrofolate [cytosol] + 0.513689 L-Alanine [cytosol] + 0.000223 S-Adenosyl-L-methionine [cytosol] + 0.295792 L-Arginine [cytosol] + 0.241055 L-Asparagine [cytosol] + 0.241055 L-Aspartate [cytosol] + 54.1248 ATP [cytosol] + 0.005205 Calcium [cytosol] + 0.005205 Chloride [cytosol] + 0.000576 CoA [cytosol] + 0.0001 Co2+ [cytosol] + 0.133508 CTP [cytosol] + 0.000709 Copper [cytosol] + 0.09158 L-Cysteine [cytosol] + 0.026166 DATP [cytosol] + 0.027017 DCTP [cytosol] + 0.027017 DGTP [cytosol] + 0.026166 DTTP [cytosol] + 0.000223 FAD [cytosol] + 0.006715 Fe2+ [cytosol] + 0.007808 Iron (Fe3+) [cytosol] + 0.26316 L-Glutamine [cytosol] + 0.26316 L-Glutamate [cytosol] + 0.612638 Glycine [cytosol] + 0.215096 GTP [cytosol] + 48.6015 H2O [cytosol] + 0.094738 L-Histidine [cytosol] + 0.290529 L-Isoleucine [cytosol] + 0.195193 Potassium [cytosol] + 0.019456 KDO(2)-lipid IV(A) [periplasm] + 0.450531 L-Leucine [cytosol] + 0.343161 L-Lysine [cytosol] + 0.153686 L-Methionine [cytosol] + 0.008675 Magnesium [cytosol] + 0.000223 5,10-Methylenetetrahydrofolate [cytosol] + 0.000691 Manganese [cytosol] + 0.0001 Menaquinol 8 [cytosol] + 0.013894 Two disacharide linked murein units, pentapeptide crosslinked tetrapeptide (A2pm->D-ala) (middle of chain) [periplasm] + 0.001831 NAD+ [cytosol] + 0.000447 NADP+ [cytosol] + 0.017868 Phosphatidylethanolamine (dihexadecanoyl, n-C16:0) [cytosol] + 0.045946 Phosphatidylethanolamine (dihexadecanoyl, n-C16:0) [periplasm] + 0.054154 Phosphatidylethanolamine (dihexadec-9enoyl, n-C16:1) [cytosol] + 0.02106 Phosphatidylethanolamine (dihexadec-9enoyl, n-C16:1) [periplasm] + 0.185265 L-Phenylalanine [cytosol] + 0.000223 Protoheme [cytosol] + 0.221055 L-Proline [cytosol] + 0.000223 Pyridoxal 5'-phosphate [cytosol] + 0.000223 Riboflavin C17H20N4O6 [cytosol] + 0.215792 L-Serine [cytosol] + 0.000223 Siroheme [cytosol] + 0.004338 Sulfate [cytosol] + 0.000223 5,6,7,8-Tetrahydrofolate [cytosol] + 0.000223 Thiamine diphosphate [cytosol] + 0.253687 L-Threonine [cytosol] + 0.056843 L-Tryptophan [cytosol] + 0.137896 L-Tyrosine [cytosol] + 0.144104 UTP [cytosol] + 0.423162 L-Valine [cytosol] + 0.000341 Zinc [cytosol] => 53.95 ADP [cytosol] + 53.95 H+ [cytosol] + 53.9457 Phosphate [cytosol] + 0.773903 Diphosphate [cytosol]. Biomass reaction, no gene assigned.
- Cytosine + H2O => Ammonia + Uracil in the cytosol. Cytosine deaminase, encoded by NOCFIE_00542.
- N2-Formyl-N1-(5-phospho-D-ribosyl)glycinamide + 2 H+ + 5,6,7,8-Tetrahydrofolate => N1-(5-Phospho-D-ribosyl)glycinamide + H2O + 5,10-Methenyltetrahydrofolate in the cytosol. FGFT, encoded by NOCFIE_04248.
- L-Glutamate + H2O + NADP+ <=> 2-Oxoglutarate + 2 H+ + NADPH + Ammonia in the cytosol. Glutamate dehydrogenase (NADP), encoded by NOCFIE_00692.
- 3-Phosphohydroxypyruvate + L-Glutamate <=> 2-Oxoglutarate + O-Phospho-L-serine in the cytosol. Phosphoserine aminotransferase, encoded by NOCFIE_00129.
- H2O + O-Phospho-L-serine => Phosphate + L-Serine in the cytosol. O-phospho-L-serine phosphohydrolase, encoded by NOCFIE_00965.
- H+ + Bicarbonate <=> Carbonic acid in the cytosol. Carboxylic acid dissociation, spontaneous (no gene).
- 2-C-methyl-D-erythritol 2,4-cyclodiphosphate + 2 Reduced ferredoxin + H+ => 2 Oxidized ferredoxin + 1-hydroxy-2-methyl-2-(E)-butenyl 4-diphosphate + H2O in the cytosol. 2C-methyl-D-erythritol 2,4 cyclodiphosphate dehydratase (FRDX), encoded by NOCFIE_02416.
- ATP + CoA + Phenylacetic acid => AMP + Phenylacetyl-CoA + Diphosphate in the cytosol. Phenylacetate---CoA ligase, no gene assigned.
- 2-(alpha-Hydroxyethyl)thiamine diphosphate <=> Acetaldehyde + Thiamine diphosphate in the cytosol. PDC, no gene assigned.
- L-Threonine => 2-Oxobutanoate + H+ + Ammonia in the cytosol. L-threonine deaminase, encoded by NOCFIE_02895.
- H2O + Urea => CO2 + 2 Ammonia in the cytosol. Urease, encoded by NOCFIE_03671 and NOCFIE_03673 and NOCFIE_03674 and NOCFIE_03679 and NOCFIE_03682 and NOCFIE_03685.
- (S)-3-Methyl-2-oxopentanoate + L-Tyrosine <=> 3-(4-Hydroxyphenyl)pyruvate + L-Isoleucine in the cytosol. Aromatic amino acid aminotransferase tyrosine, no gene assigned.
- Phenylpyruvate + L-Tyrosine <=> 3-(4-Hydroxyphenyl)pyruvate + L-Phenylalanine in the cytosol. Aromatic amino acid aminotransferase tyrosine, no gene assigned.
- 2',3'-Cyclic AMP <=> in the extracellular space. 2',3'-Cyclic AMP exchange, no gene assigned.
- 2',3'-Cyclic CMP <=> in the extracellular space. 2',3'-Cyclic CMP exchange, no gene assigned.
- 2',3'-Cyclic GMP <=> in the extracellular space. 2',3'-Cyclic GMP exchange, no gene assigned.
- 2',3'-Cyclic UMP <=> in the extracellular space. 2',3'-Cyclic UMP exchange, no gene assigned.
- 2,5-diketo-D-gluconate <=> in the extracellular space. 2 5 diketo D gluconate exchange, no gene assigned.
- N 2 methyl 3 5 dinitrophenyl 4 methyl 3 5 dinitroaniline <=> in the extracellular space. N  2 methyl 3 5 dinitrophenyl  4 methyl 3 5 dinitroaniline exchange, no gene assigned.
- 3,4-Dihydroxy-trans-cinnamate <=> in the extracellular space. EX 34dhcinm LPAREN e RPAREN, no gene assigned.
- N N bis 3 5 dinitrotolyl amine <=> in the extracellular space. N N bis 3 5 dinitrotolyl  amine exchange, no gene assigned.
- 3 AMP <=> in the extracellular space. 3'-AMP exchange, no gene assigned.
- 3 CMP <=> in the extracellular space. 3'-cmp exchange, no gene assigned.
- 3-Methylbutanoic acid <=> in the extracellular space. 3-Methylbutanoic acid exchange, no gene assigned.
- 3 UMP <=> in the extracellular space. 3'-UMP exchange, no gene assigned.
- 4-Aminobutanoate <=> in the extracellular space. 4-Aminobutanoate exchange, no gene assigned.
- 4-Hydroxybenzoate <=> in the extracellular space. EX 4hbz LPAREN e RPAREN, no gene assigned.
- Trans 4 Hydroxy L proline <=> in the extracellular space. Exchange reaction for hydroxy proline, no gene assigned.
- L-alanine-L-glutamate <=> in the extracellular space. L-alanine-L-glutamate exchange, no gene assigned.
- Alpha L Arabinan <=> in the extracellular space. Alpha L Arabinan exchange, no gene assigned.
- L-Cysteate <=> in the extracellular space. L-Cysteate exchange, no gene assigned.
- 3 Hydroxydodecanoic 5 en acid <=> in the extracellular space. R  3 Hydroxydodecanoic 5 en acid exchange, no gene assigned.
- L Arabinitol <=> in the extracellular space. L Arabinitol exchange, no gene assigned.
- L Arabinitol <=> in the extracellular space. L Arabinitol exchange, no gene assigned.
- Acetate <=> in the extracellular space. Acetate exchange, no gene assigned.
- Acetoacetate <=> in the extracellular space. Acetoacetate exchange, no gene assigned.
- Acetaldehyde <=> in the extracellular space. Acetaldehyde exchange, no gene assigned.
- N-Acetyl-D-glucosamine <=> in the extracellular space. N-Acetyl-D-glucosamine exchange, no gene assigned.
- N-Acetyl-D-mannosamine <=> in the extracellular space. N-Acetyl-D-mannosamine exchange, no gene assigned.
- N-Acetylneuraminate <=> in the extracellular space. N-Acetylneuraminate exchange, no gene assigned.
- Cis-Aconitate <=> in the extracellular space. Cisaconitate exchange, no gene assigned.
- O-Acetyl-L-serine <=> in the extracellular space. O-Acetyl-L-serine exchange, no gene assigned.
- R Acetoin <=> in the extracellular space. EX actn R LPAREN e RPAREN, no gene assigned.
- Adenosine <=> in the extracellular space. Adenosine exchange, no gene assigned.
- Ala L asp L <=> in the extracellular space. Ala L asp L exchange, no gene assigned.
- Ala L glu L <=> in the extracellular space. Ala L glu L exchange, no gene assigned.
- L-Alanine <=> in the extracellular space. L-Alanine exchange, no gene assigned.
- L alaninylhistidine <=> in the extracellular space. L alaninylhistidine exchange, no gene assigned.
- L alaninylleucine <=> in the extracellular space. L alaninylleucine exchange, no gene assigned.
- L alaninylthreonine <=> in the extracellular space. L alaninylthreonine exchange, no gene assigned.
- L alaninyltryptophan <=> in the extracellular space. L alaninyltryptophan exchange, no gene assigned.
- N-Acetyl-D-glucosamine(anhydrous)N-Acetylmuramic acid <=> in the extracellular space. N-Acetyl-D-glucosamine(anhydrous)N-Acetylmuramic acid exchange, no gene assigned.
- L-Arabinose <=> in the extracellular space. L-Arabinose exchange, no gene assigned.
- Arbutin 6-phosphate <=> in the extracellular space. 4-Hydroxy-benzyl alcohol exchange, no gene assigned.
- Arbutin <=> in the extracellular space. Arbutin exchange, no gene assigned.
- L-Arginine <=> in the extracellular space. L-Arginine exchange, no gene assigned.
- L-Asparagine <=> in the extracellular space. L-Asparagine exchange, no gene assigned.
- D-Aspartate <=> in the extracellular space. D-Aspartate exchange, no gene assigned.
- L-Aspartate <=> in the extracellular space. L-Aspartate exchange, no gene assigned.
- Biotin <=> in the extracellular space. Biotin exchange, no gene assigned.
- Butyrate (n-C4:0) <=> in the extracellular space. Butyrate (n-C4:0) exchange, no gene assigned.
- Butanesulfonate <=> in the extracellular space. Butanesulfonate exchange, no gene assigned.
- Butanesulfonate <=> in the extracellular space. Butanesulfonate exchange, no gene assigned.
- Benzoate <=> in the extracellular space. Benzoate exchange, no gene assigned.
- Benzyl alcohol <=> in the extracellular space. Benzyl alcohol exchange, no gene assigned.
- Calcium <=> in the extracellular space. Calcium exchange (EC 3.6.3.8), no gene assigned.
- L-Carnosine <=> in the extracellular space. Exchange reaction for carnosine, no gene assigned.
- Cellobiose <=> in the extracellular space. Cellobiose exchange, no gene assigned.
- Cys Gly <=> in the extracellular space. Cys-Gly exchange, no gene assigned.
- Methanethiol <=> in the extracellular space. EX ch4s LPAREN e RPAREN, no gene assigned.
- Choline <=> in the extracellular space. Choline exchange, no gene assigned.
- Choline sulfate <=> in the extracellular space. EX chols LPAREN e RPAREN, no gene assigned.
- Citrate <=> in the extracellular space. Citrate exchange, no gene assigned.
- Chloride <=> in the extracellular space. Chloride exchange, no gene assigned.
- Carboxymycobactin T (R=8 carbon, final carbon is carboxyl group) <=> in the extracellular space. Carboxymycobactin T  R8 carbon  final carbon is carboxyl group  exchange, no gene assigned.
- CO2 <=> in the extracellular space. CO2 exchange, no gene assigned.
- Carbon monoxide <=> in the extracellular space. EX co LPAREN e RPAREN, no gene assigned.
- CoA <=> in the extracellular space. EX coa LPAREN e RPAREN, no gene assigned.
- Co2+ <=> in the extracellular space. Co2+ exchange, no gene assigned.
- Creatine cytosol <=> in the extracellular space. Creatine exchange, no gene assigned.
- Copper <=> in the extracellular space. Cu2+ exchange, no gene assigned.
- Hydrogen cyanide <=> in the extracellular space. Hydrogen cyanide exchange, no gene assigned.
- L-Cysteine <=> in the extracellular space. L-Cysteine exchange, no gene assigned.
- Cytidine <=> in the extracellular space. Cytidine exchange, no gene assigned.
- 2,3-dihydroxybenzoate <=> in the extracellular space. EX_d23hb_e, no gene assigned.
- Dextrin <=> in the extracellular space. Dextrin exchange, no gene assigned.
- Dihydroxyacetone <=> in the extracellular space. Dihydroxyacetone exchange, no gene assigned.
- Dimethyl sulfone <=> in the extracellular space. Dimethyl sulfone exchange, no gene assigned.
- Deoxyribose <=> in the extracellular space. Deoxy D Ribose exchange, no gene assigned.
- 1-deoxy-D-xylulose <=> in the extracellular space. 1-deoxy-D-xylulose Exchange, no gene assigned.
- Enterochelin <=> in the extracellular space. Enterochelin exchange, no gene assigned.
- Ethanolamine <=> in the extracellular space. Ethanolamine exchange, no gene assigned.
- Ethanesulfonate <=> in the extracellular space. Ethanesulfonate exchange, no gene assigned.
- Ethanesulfonate <=> in the extracellular space. Ethanesulfonate exchange, no gene assigned.
- Ethanol <=> in the extracellular space. Ethanol exchange, no gene assigned.
- Formaldehyde <=> in the extracellular space. Formaldehyde exchange, no gene assigned.
- Iron(III) chelated carboxymycobactin T (R=8 carbon, final carbon is carboxyl group) <=> in the extracellular space. Iron III  chelated carboxymycobactin T  R8 carbon  final carbon is carboxyl group  exchange, no gene assigned.
- Fe2+ <=> in the extracellular space. Fe2+ exchange, no gene assigned.
- Iron (Fe3+) <=> in the extracellular space. Fe3+ exchange, no gene assigned.
- Fe(III)dicitrate <=> in the extracellular space. Fe(III)dicitrate exchange, no gene assigned.
- Fe(III)hydroxamate <=> in the extracellular space. Fe(III)hydroxamate exchange, no gene assigned.
- Fe(III)hydoxamate, unloaded <=> in the extracellular space. Fe(III)hydoxamate, unloaded exchange, no gene assigned.
- Ferrypyoverdine P putida KT2440 specific <=> in the extracellular space. Ferrypyoverdine  P putida KT2440 specific  exchange, no gene assigned.
- Fe-enterobactin <=> in the extracellular space. Fe-enterobactin exchange, no gene assigned.
- Ferulate <=> in the extracellular space. EX fer LPAREN e RPAREN, no gene assigned.
- Folate <=> in the extracellular space. EX fol LPAREN e RPAREN, no gene assigned.
- Formate <=> in the extracellular space. Formate exchange, no gene assigned.
- N-Formimidoyl-L-glutamate <=> in the extracellular space. Exchange of N-Formimidoyl-L-Glutamate, no gene assigned.
- D-Fructose <=> in the extracellular space. D-Fructose exchange, no gene assigned.
- Sn-Glycero-3-phosphocholine <=> in the extracellular space. Sn-Glycero-3-phosphocholine exchange, no gene assigned.
- Sn-Glycero-3-phosphoethanolamine <=> in the extracellular space. Sn-Glycero-3-phosphoethanolamine exchange, no gene assigned.
- Glycerophosphoglycerol <=> in the extracellular space. Glycerophosphoglycerol exchange, no gene assigned.
- Sn-Glycero-3-phospho-1-inositol <=> in the extracellular space. Sn-Glycero-3-phospho-1-inositol exchange, no gene assigned.
- Glycerophosphoserine <=> in the extracellular space. Glycerophosphoserine exchange, no gene assigned.
- Beta D-Galactose <=> in the extracellular space. Beta D-Galactose exchange, no gene assigned.
- D-Galactose <=> in the extracellular space. D-Galactose exchange, no gene assigned.
- D-Galactonate <=> in the extracellular space. D-Galactonate exchange, no gene assigned.
- Galactomannan(n=4 repeat units mannose, alpha-1,4 man) <=> in the extracellular space. Galactomannan(n=4 repeat units mannose, beta-1,4 man) exchange, no gene assigned.
- Galactomannan(n=6 repeat units mannose, alpha-1,4 man) <=> in the extracellular space. Galactomannan(n=6 repeat units mannose, beta-1,4 man) exchange, no gene assigned.
- Galactitol <=> in the extracellular space. Galactitol exchange, no gene assigned.
- D-Galacturonate <=> in the extracellular space. D-Galacturonate exchange, no gene assigned.
- D-Glucosamine <=> in the extracellular space. D-Glucosamine exchange, no gene assigned.
- D-Glucose <=> in the extracellular space. D-Glucose exchange, no gene assigned.
- Alpha D-glucose <=> in the extracellular space. EX_glc__aD_e, no gene assigned.
- Glucomannan (n=4 repeat units, glc beta-1,4 man) <=> in the extracellular space. Glucomannan (n=4 repeat units, glc beta-1,4 man) exchange, no gene assigned.
- Glucomannan (n=6 repeat units, glc beta-1,4 man) <=> in the extracellular space. Glucomannan (n=6 repeat units, glc beta-1,4 man) exchange, no gene assigned.
- D-Glucuronate <=> in the extracellular space. D-Glucuronate exchange, no gene assigned.
- L-Glutamine <=> in the extracellular space. L-Glutamine exchange, no gene assigned.
- L-Glutamate <=> in the extracellular space. L-Glutamate exchange, no gene assigned.
- Beta-1,3/1,4-glucan (Barley, n=4, Glc beta1->3,4 Glc) <=> in the extracellular space. Beta-1,3/1,4-glucan (Barley, n=4, Glc beta1->3,4 Glc) exchange, no gene assigned.
- Beta-1,3/1,4-glucan (Barley, n=6, Glc beta1->3,4 Glc) <=> in the extracellular space. Beta-1,3/1,4-glucan (Barley, n=6, Glc beta1->3,4 Glc) exchange, no gene assigned.
- Gly asn L <=> in the extracellular space. Gly asn L exchange, no gene assigned.
- Gly asp L <=> in the extracellular space. Gly asp L exchange, no gene assigned.
- Glycine <=> in the extracellular space. Glycine exchange, no gene assigned.
- Gly glu L <=> in the extracellular space. Gly glu L exchange, no gene assigned.
- Gly pro L C7H12N2O3 <=> in the extracellular space. Gly pro L exchange, no gene assigned.
- D-Glyceraldehyde <=> in the extracellular space. D-Glyceraldehyde exchange, no gene assigned.
- Glycine betaine <=> in the extracellular space. Glycine betaine exchange, no gene assigned.
- Glycerol 2-phosphate <=> in the extracellular space. Glycerol 2-phosphate exchange, no gene assigned.
- Glycerol 3-phosphate <=> in the extracellular space. Glycerol 3-phosphate exchange, no gene assigned.
- Glycerol <=> in the extracellular space. Glycerol exchange, no gene assigned.
- L glycinylglutamine <=> in the extracellular space. L glycinylglutamine exchange, no gene assigned.
- L glycinylglutamate <=> in the extracellular space. L glycinylglutamate exchange, no gene assigned.
- Glycylglycine <=> in the extracellular space. Exchange reaction for glycylglycine, no gene assigned.
- L Glycinylmethionine <=> in the extracellular space. L Glycinylmethionine exchange, no gene assigned.
- Glycylphenylalanine <=> in the extracellular space. Exchange reaction for glycylphenylalaine, no gene assigned.
- L glycinylserine <=> in the extracellular space. L glycinylserine exchange, no gene assigned.
- Guanosine <=> in the extracellular space. Guanosine exchange, no gene assigned.
- Reduced glutathione <=> in the extracellular space. Reduced glutathione exchange, no gene assigned.
- Guanine <=> in the extracellular space. Guanine exchange, no gene assigned.
- Hydrogen <=> in the extracellular space. H2 exchange, no gene assigned.
- H2O <=> in the extracellular space. H2O exchange, no gene assigned.
- Hydrogen sulfide <=> in the extracellular space. Hydrogen sulfide exchange, no gene assigned.
- H+ <=> in the extracellular space. H+ exchange, no gene assigned.
- Hexanesulfonate <=> in the extracellular space. Hexanesulfonate exchange, no gene assigned.
- L-Histidine <=> in the extracellular space. L-Histidine exchange, no gene assigned.
- L histidinylglycine <=> in the extracellular space. L histidinylglycine exchange, no gene assigned.
- L histidinylhistidine <=> in the extracellular space. L histidinylhistidine exchange, no gene assigned.
- L-Homoserine <=> in the extracellular space. L-Homoserine exchange, no gene assigned.
- Hypoxanthine <=> in the extracellular space. Hypoxanthine exchange, no gene assigned.
- Isobutyrate <=> in the extracellular space. Isobutyrate exchange, no gene assigned.
- Isocitrate <=> in the extracellular space. Isocitrate exchange, no gene assigned.
- L-Isoleucine <=> in the extracellular space. L-Isoleucine exchange, no gene assigned.
- Indole 3 acetate <=> in the extracellular space. EX ind3ac LPAREN e RPAREN, no gene assigned.
- Indole <=> in the extracellular space. Indole exchange, no gene assigned.
- Myo-Inositol <=> in the extracellular space. Myo-Inositol exchange, no gene assigned.
- Inosine <=> in the extracellular space. Inosine exchange, no gene assigned.
- Isethionic acid <=> in the extracellular space. Isethionic acid exchange, no gene assigned.
- Iron bound extracellular staphyloferrin A <=> in the extracellular space. EX_istfrnA_e, no gene assigned.
- Iron bound extracellular staphyloferrin B <=> in the extracellular space. EX_istfrnB_e, no gene assigned.
- Isethionate <=> in the extracellular space. Isethionate exchange, no gene assigned.
- Potassium <=> in the extracellular space. K+ exchange, no gene assigned.
- D-Lactate <=> in the extracellular space. D-lactate exchange, no gene assigned.
- L-Lactate <=> in the extracellular space. L-Lactate exchange, no gene assigned.
- Lactose <=> in the extracellular space. Lactose exchange, no gene assigned.
- L-Leucine <=> in the extracellular space. L-Leucine exchange, no gene assigned.
- Leucylleucine <=> in the extracellular space. Exchange reaction for leucylleucine, no gene assigned.
- Laminaribiose <=> in the extracellular space. Laminaribiose exchange, no gene assigned.
- D-Lysine <=> in the extracellular space. D Lysine exchange, no gene assigned.
- L-Lysine <=> in the extracellular space. L-Lysine exchange, no gene assigned.
- L-Malate <=> in the extracellular space. L-Malate exchange, no gene assigned.
- Maltose <=> in the extracellular space. Maltose exchange, no gene assigned.
- Maltoheptaose <=> in the extracellular space. EX malthp LPAREN e RPAREN, no gene assigned.
- Maltohexaose <=> in the extracellular space. Maltohexaose exchange, no gene assigned.
- Maltotriose <=> in the extracellular space. Maltotriose exchange, no gene assigned.
- Maltotetraose <=> in the extracellular space. Maltotetraose exchange, no gene assigned.
- D-Mannose <=> in the extracellular space. D-Mannose exchange, no gene assigned.
- Mannobiose (beta-1,4) <=> in the extracellular space. Mannobiose (beta-1,4) exchange, no gene assigned.
- Mannotriose (beta-1,4) <=> in the extracellular space. Mannotriose (beta-1,4) exchange, no gene assigned.
- Mannotetraose <=> in the extracellular space. Mannotetraose exchange, no gene assigned.
- Melibiose <=> in the extracellular space. Melibiose exchange, no gene assigned.
- Methanol <=> in the extracellular space. Methanol exchange, no gene assigned.
- Met L ala L C8H16N2O3S <=> in the extracellular space. Met L ala L exchange, no gene assigned.
- D-Methionine <=> in the extracellular space. D-Methionine exchange, no gene assigned.
- L-Methionine <=> in the extracellular space. L-Methionine exchange, no gene assigned.
- L Methionine S oxide <=> in the extracellular space. L Methionine S oxide exchange, no gene assigned.
- Magnesium <=> in the extracellular space. Mg exchange, no gene assigned.
- Manganese <=> in the extracellular space. Mn2+ exchange, no gene assigned.
- D-Mannitol <=> in the extracellular space. D-Mannitol exchange, no gene assigned.
- Molybdate <=> in the extracellular space. Molybdate exchange, no gene assigned.
- Methanesulfonate <=> in the extracellular space. Methanesulfonate exchange, no gene assigned.
- Nicotinamide <=> in the extracellular space. Nicotinamide exchange, no gene assigned.
- Ammonium <=> in the extracellular space. Ammonia exchange, no gene assigned.
- Nitrite <=> in the extracellular space. Nitrite exchange, no gene assigned.
- Nitrate <=> in the extracellular space. Nitrate exchange, no gene assigned.
- O2 <=> in the extracellular space. O2 exchange, no gene assigned.
- Octadecenoate (n-C18:1) <=> in the extracellular space. Octadecenoate (n-C18:1) exchange, no gene assigned.
- Ornithine <=> in the extracellular space. Ornithine exchange, no gene assigned.
- Oxalate <=> in the extracellular space. Oxalate exchange, no gene assigned.
- Phenylacetic acid <=> in the extracellular space. Phenylacetic acid exchange, no gene assigned.
- Phenylacetaldehyde <=> in the extracellular space. Phenylacetaldehyde exchange, no gene assigned.
- Phenethylamine <=> in the extracellular space. Phenethylamine exchange, no gene assigned.
- Pentanesulfonate <=> in the extracellular space. EX pentso3 LPAREN e RPAREN, no gene assigned.
- L-Phenylalanine <=> in the extracellular space. L-Phenylalanine exchange, no gene assigned.
- Protoheme <=> in the extracellular space. Protoheme exchange, no gene assigned.
- Phosphate <=> in the extracellular space. Phosphate exchange, no gene assigned.
- Propionate (n-C3:0) <=> in the extracellular space. Propionate exchange, no gene assigned.
- Phosphonate <=> in the extracellular space. EX_ppat_e, no gene assigned.
- 1-Propanol <=> in the extracellular space. Propanol exchange, no gene assigned.
- L-Proline <=> in the extracellular space. L-Proline exchange, no gene assigned.
- L-Prolinylglycine <=> in the extracellular space. L-Prolinylglycine exchange, no gene assigned.
- Proline-histidine-glutamine tripeptide <=> in the extracellular space. EX_prohisglu_e, no gene assigned.
- Pentanoate <=> in the extracellular space. Pentanoate exchange, no gene assigned.
- Putrescine <=> in the extracellular space. Putrescine exchange, no gene assigned.
- Pyoverdine P putida specific <=> in the extracellular space. Pyoverdine  P putida specific  exchange, no gene assigned.
- Pyruvate <=> in the extracellular space. Pyruvate exchange, no gene assigned.
- Raffinose <=> in the extracellular space. Raffinose exchange, no gene assigned.
- Ribitol <=> in the extracellular space. Ribitol exchange, no gene assigned.
- D-Ribose <=> in the extracellular space. D-Ribose exchange, no gene assigned.
- Riboflavin C17H20N4O6 <=> in the extracellular space. Riboflavin exchange, no gene assigned.
- L-Rhamnose <=> in the extracellular space. L-Rhamnose exchange, no gene assigned.
- Salmochelin-S4 <=> in the extracellular space. Salmochelin S4 exchange, no gene assigned.
- Salmochelin-S4-Fe-III <=> in the extracellular space. Salmochelin S4 Fe III exchange, no gene assigned.
- D-Sorbitol <=> in the extracellular space. D-Sorbitol exchange, no gene assigned.
- Selenate <=> in the extracellular space. Selenate exchange, no gene assigned.
- L-Serine <=> in the extracellular space. L-Serine exchange, no gene assigned.
- Serine-glutamine-glycine tripeptide <=> in the extracellular space. EX_serglugly_e, no gene assigned.
- Siroheme <=> in the extracellular space. Siroheme exchange, no gene assigned.
- Shikimate <=> in the extracellular space. Shikimate exchange, no gene assigned.
- Selenite <=> in the extracellular space. Selenite exchange, no gene assigned.
- Sulfite <=> in the extracellular space. Sulfite exchange, no gene assigned.
- Sulfate <=> in the extracellular space. Sulfate exchange, no gene assigned.
- Spermidine <=> in the extracellular space. Spermidine exchange, no gene assigned.
- Staphyloferrin A <=> in the extracellular space. EX_stfrnA_e, no gene assigned.
- Staphyloferrin B <=> in the extracellular space. EX_stfrnB_e, no gene assigned.
- Sucrose <=> in the extracellular space. Sucrose exchange, no gene assigned.
- Sulfoacetate <=> in the extracellular space. Sulfoacetate exchange, no gene assigned.
- Sulfoacetate <=> in the extracellular space. Sulfoacetate exchange, no gene assigned.
- Taurine <=> in the extracellular space. Taurine exchange, no gene assigned.
- Thiocyanate <=> in the extracellular space. Thiocyanate exchange, no gene assigned.
- Thiamin <=> in the extracellular space. Thiamin exchange, no gene assigned.
- L-Threonine <=> in the extracellular space. L-Threonine exchange, no gene assigned.
- Thymine <=> in the extracellular space. Thymine exchange, no gene assigned.
- 2 4 6 Trinitrotoluene <=> in the extracellular space. 2 4 6 Trinitrotoluene exchange, no gene assigned.
- Toluene <=> in the extracellular space. EX tol LPAREN e RPAREN, no gene assigned.
- Trehalose <=> in the extracellular space. Trehalose exchange, no gene assigned.
- L-Tryptophan <=> in the extracellular space. L-Tryptophan exchange, no gene assigned.
- Thiosulfate <=> in the extracellular space. Thiosulfate exchange, no gene assigned.
- L-Tyrosine <=> in the extracellular space. L-Tyrosine exchange, no gene assigned.
- Urea <=> in the extracellular space. Urea exchange, no gene assigned.
- Uridine <=> in the extracellular space. Uridine exchange, no gene assigned.
- L-Valine <=> in the extracellular space. L-Valine exchange, no gene assigned.
- Xylotriose <=> in the extracellular space. Xylotriose exchange, no gene assigned.
- D-Xylose <=> in the extracellular space. D-Xylose exchange, no gene assigned.
- Xylan (4 backbone units, 1 glcur side chain) <=> in the extracellular space. Xylan (4 backbone units, 1 glcur side chain) exchange, no gene assigned.
- Xylan (8 backbone units, 2 glcur side chain) <=> in the extracellular space. Xylan (8 backbone units, 2 glcur side chain) exchange, no gene assigned.
- Xylobiose <=> in the extracellular space. Xylobiose exchange, no gene assigned.
- L-Xylulose <=> in the extracellular space. L-Xylulose exchange, no gene assigned.
- Zinc <=> in the extracellular space. Zinc exchange, no gene assigned.
- 3'-Phosphoadenylylselenate + Glutaredoxin (reduced) => Glutaredoxin (oxidized) + 2 H+ + Adenosine 3',5'-bisphosphate + Selenite in the cytosol. Phosphoadenylyl selenate reductase  glutaredoxin, encoded by NOCFIE_02219.
- Glutaredoxin (oxidized) + 2 Reduced glutathione => Glutaredoxin (reduced) + Oxidized glutathione in the cytosol. Glutaredoxin reductase (EC 1.8.4.2), encoded by NOCFIE_02219.